One subsystem of Gut microbiome atlas model msp_0475, a genome-scale metabolic model of Prevotella sp. CAG:891 (metagenomic species pangenome msp_0475): 10 reactions.
The model file names no subsystems; reactions are grouped by the subsystem or pathway that their identifiers have in BiGG, VMH, KEGG or MetaCyc, so a group may be only a fragment of its pathway.

1. ATP:4-amino-5-hydroxymethyl-2-methylpyrimidine 5-phosphotransferase, EC 2.7.1.49
   ATP + Toxopyrimidine → ADP + 4-Amino-5-phosphomethyl-2-methylpyrimidine  (cytosol)

2. ATP:4-amino-2-methyl-5-phosphomethylpyrimidine phosphotransferase, EC 2.7.4.7
   ATP + 4-Amino-5-phosphomethyl-2-methylpyrimidine ⇌ ADP + 4-Amino-2-methyl-5-diphosphomethylpyrimidine  (cytosol)

3. 2-Methyl-4-amino-5-hydroxymethylpyrimidine-diphosphate:4-methyl-5-, EC 2.5.1.3
   H+ + 4-Methyl-5--2-phosphoethyl-thiazole + 4-Amino-2-methyl-5-diphosphomethylpyrimidine ⇌ PPi + Thiamine phosphate  (cytosol)

4. ATP:thiamin-phosphate phosphotransferase, EC 2.7.4.16
   ATP + Thiamine phosphate ⇌ ADP + TPP  (cytosol)

5. Thiamin diphosphate phosphohydrolase, EC 3.6.1.15
   H2O + TPP → Phosphate + H+ + Thiamine phosphate  (cytosol)

6. thiamin phosphatase, extracellular, EC 3.1.3.-, 3.1.3.2
   H2O + Thiamine phosphate → Phosphate + H+ + Thiamin  (cytosol)

7. ATP:thiamin pyrophosphotransferase, EC 2.7.6.2
   ATP + Thiamin → AMP + TPP  (cytosol)

8. ATP:thiamin pyrophosphotransferase, EC 2.7.4.15, 2.7.6.2
   ATP + TPP ⇌ ADP + Thiamin triphosphate  (cytosol)

9. 1-Deoxy-D-xylulose-5-phosphate pyruvate-lyase (carboxylating), EC 2.2.1.7
   Pyruvate + H+ + Glyceraldehyde3-phosphate → CO2 + 1-deoxy-D-xylulose5-phosphate  (cytosol)

10. L-cysteine:[ThiI] sulfurtransferase, EC 2.8.1.7
   L-Cysteine + C15811 ⇌ L-Alanine + C15812  (cytosol)

Subsystem: Thiamine metabolism